One subsystem of AGORA2 Staphylococcus epidermidis NIH04003, a genome-scale metabolic model of Staphylococcus epidermidis NIH04003, version 2.01: 11 reactions and 9 genes.

1. L-alanine dehydrogenase, EC 1.4.1.1
   L-alanine + H2O + NAD+ => H+ + NADH + Ammonium + Pyruvate  (cytosol)
   Genes: 1155132.3.1075.peg

2. ala-L[c]:3-oxopropanoate aminotransferase, EC 2.6.1.18
   2-methyl-3-oxopropanoate + L-alanine <=> (S)-3-aminoisobutyric acid + Pyruvate  (cytosol)
   Genes: dat [WP_001830829.1]

3. Alanine Racemase, EC 5.1.1.1
   L-alanine <=> D-alanine  (cytosol)
   Genes: 1155132.3.2191.peg

4. D-alanine--D-alanine ligase (EC 6.3.2.4)
   2 D-alanine + ATP => ADP + D-Alanyl-D-alanine + H+ + phosphate  (cytosol)

5. D-Aspartate:2-oxoglutarate aminotransferase
   4-hydroxy-2-oxoglutarate(2-) + D-aspartate <=> erythro-4-hydroxy-L-glutamate(1-) + Oxaloacetate  (cytosol)
   Genes: dat [WP_001830829.1]

6. Aspartate Transaminase, EC 2.6.1.1
   2-Oxoglutarate + L-aspartate <=> L-glutamate + Oxaloacetate  (cytosol)
   Genes: 1155132.3.2150.peg

7. N-Acetyl-L-Aspartate Amidohydrolase, EC 3.5.1.15
   N-acetyl-L-aspartate(2-) + H2O => Acetate + L-aspartate  (cytosol)
   Genes: HMPREF1387_RS01150

8. Argininosuccinate Synthase, EC 6.3.4.5
   L-aspartate + ATP + L-citrulline => AMP + N(omega)-(L-Arginino)succinate + H+ + Diphosphate  (cytosol)
   Genes: 1155132.3.372_23.peg

9. Argininosuccinate Lyase, EC 4.3.2.1
   N(omega)-(L-Arginino)succinate <=> L-arginine + Fumarate  (cytosol)
   Genes: 1155132.3.2116_25.peg or 1155132.3.371_26.peg

10. Asparagine Synthase (Glutamine-Hydrolysing), EC 6.3.5.4
   L-aspartate + ATP + L-glutamine + H2O => AMP + L-asparagine + L-glutamate + H+ + Diphosphate  (cytosol)

11. L-Asparagine Amidohydrolase / Cyanoamino Acid Metabolism / Nitrogen Metabolism Ec:3.5.1.1 Ec:3.5.1.38
   L-asparagine + H2O => L-aspartate + Ammonium  (cytosol)
   Genes: 1155132.3.862_15.peg

Genes: 1155132.3.1075.peg, 1155132.3.2191.peg, 1155132.3.2116_25.peg, 1155132.3.371_26.peg, 1155132.3.372_23.peg, 1155132.3.2150.peg, dat, HMPREF1387_RS01150, 1155132.3.862_15.peg

Subsystem: Alanine and aspartate metabolism